L_lactis_310 (DriesClose/Validation-PaRMMoSaHN): cis-vaccenate biosynthesis
Organism: an organism or community that the file does not name
40 reactions and 9 genes.

1. Dodecanoyl-[acyl-carrier protein]:malonyl-CoA C-acyltransferase(decarboxylating, oxoacyl- and enoyl-reducing), EC 1.3.1.9
   H+ + NADH + (2E)-Dodecenoyl-[acp] → NAD + Dodecanoyl-ACP  (cytosol)
   Genes: MAHDIM_03195 or MAHDIM_04390

2. dodecanoyl-[acyl-carrier-protein]:malonyl-[acyl-carrier-protein] C-acyltransferase (decarboxylating), EC 2.3.1.180
   H+ + Dodecanoyl-ACP + Malonyl-acyl-carrierprotein- → CO2 + 3-oxotetradecanoyl-acp + ACP  (cytosol)
   Genes: MAHDIM_04390 or MAHDIM_04605 or MAHDIM_04625

3. Dodecanoyl-[acyl-carrier-protein] hydrolase, EC 3.1.2.21
   H2O + Dodecanoyl-ACP → H+ + ACP + ddca  (cytosol)
   Genes: MAHDIM_00285 or MAHDIM_04885 or MAHDIM_05000

4. (3R)-3-Hydroxybutanoyl-[acyl-carrier-protein] hydro-lyase, EC 4.2.1.59, 4.2.1.58, 4.2.1.60, 4.2.1.61
   (R)-3-Hydroxybutanoyl-[acyl-carrier protein] → H2O + But-2-enoyl-[acyl-carrier protein]  (cytosol)
   Genes: MAHDIM_03190 or MAHDIM_04635

5. Butyryl-[acyl-carrier protein]:malonyl-CoA C-acyltransferase(decarboxylating, oxoacyl- and enoyl-reducing), EC 1.3.1.9
   H+ + NADH + But-2-enoyl-[acyl-carrier protein] → NAD + Butyryl-ACP  (cytosol)
   Genes: MAHDIM_03195 or MAHDIM_04390

6. butyryl-[acyl-carrier protein]:malonyl-[acyl-carrier-protein] C-acyltransferase (decarboxylating), EC 2.3.1.180
   H+ + Butyryl-ACP + Malonyl-acyl-carrierprotein- → CO2 + 3-Oxohexanoyl-[acp] + ACP  (cytosol)
   Genes: MAHDIM_04390 or MAHDIM_04605 or MAHDIM_04625

7. 3-hydroxyacyl-[acyl-carrier-protein] dehydratase (n-C4:0), EC 4.2.1.59, 4.2.1.58, 4.2.1.60, 4.2.1.61
   (R)-3-Hydroxyacyl-[acyl-carrier protein] ⇌ H2O + But-2-enoyl-[acyl-carrier protein]  (cytosol)
   Genes: MAHDIM_03190 or MAHDIM_04635

8. (3R)-3-Hydroxybutanoyl-[acyl-carrier-protein] hydro-lyase, EC 4.2.1.59, 4.2.1.58, 4.2.1.60, 4.2.1.61
   D-3-Hydroxyhexanoyl-[acp] ⇌ H2O + (2E)-Hexenoyl-[acp]  (cytosol)
   Genes: MAHDIM_03190 or MAHDIM_04390 or MAHDIM_04635

9. Hexanoyl-[acyl-carrier protein]:malonyl-CoA C-acyltransferase(decarboxylating, oxoacyl- and enoyl-reducing), EC 1.3.1.9
   H+ + NADH + (2E)-Hexenoyl-[acp] → NAD + Hexanoyl-ACP  (cytosol)
   Genes: MAHDIM_03195 or MAHDIM_04390

10. hexanoyl-[acyl-carrier protein]:malonyl-[acyl-carrier-protein] C-acyltransferase (decarboxylating), EC 2.3.1.180
   H+ + Hexanoyl-ACP + Malonyl-acyl-carrierprotein- → CO2 + 3-oxooctanoyl-acp + ACP  (cytosol)
   Genes: MAHDIM_04390 or MAHDIM_04605 or MAHDIM_04625

11. (3R)-3-Hydroxypalmitoyl-[acyl-carrier-protein] hydro-lyase, EC 4.2.1.59, 4.2.1.58, 4.2.1.60, 4.2.1.61
   R-3-hydroxypalmitoyl-acyl-carrierprotein- ⇌ H2O + (2E)-Hexadecenoyl-[acp]  (cytosol)
   Genes: MAHDIM_03190 or MAHDIM_04390 or MAHDIM_04635

12. Hexadecanoyl-[acyl-carrier protein]:malonyl-CoA C-acyltransferase(decarboxylating, oxoacyl- and enoyl-reducing), EC 1.3.1.9
   H+ + NADH + (2E)-Hexadecenoyl-[acp] → NAD + hexadecanoyl-acp  (cytosol)
   Genes: MAHDIM_03195 or MAHDIM_04390

13. trans hexadecenoyl-[acp] reductase, EC 1.3.1.9
   H+ + NADH + (2E)-Hexadecenoyl-[acp] → NAD + Palmitoyl-ACP  (cytosol)
   Genes: MAHDIM_03195

14. (3R)-3-Hydroxybutanoyl-[acyl-carrier-protein] hydro-lyase, EC 4.2.1.59, 4.2.1.58, 4.2.1.60, 4.2.1.61
   (R)-3-Hydroxydecanoyl-[acyl-carrier protein] ⇌ H2O + (2E)-Decenoyl-[acp]  (cytosol)
   Genes: MAHDIM_03190 or MAHDIM_04390 or MAHDIM_04635

15. Decanoyl-[acyl-carrier protein]:malonyl-CoA C-acyltransferase(decarboxylating, oxoacyl- and enoyl-reducing), EC 1.3.1.9
   H+ + NADH + (2E)-Decenoyl-[acp] → NAD + Decanoyl-ACP  (cytosol)
   Genes: MAHDIM_03195 or MAHDIM_04390

16. Decanoyl-[acyl-carrier protein]:malonyl-[acyl-carrier-protein] C-acyltransferase (decarboxylating), EC 2.3.1.180
   H+ + Decanoyl-ACP + Malonyl-acyl-carrierprotein- → CO2 + 3-oxododecanoyl-acp + ACP  (cytosol)
   Genes: MAHDIM_04390 or MAHDIM_04605 or MAHDIM_04625

17. fatty-acyl-ACP hydrolase, EC 3.1.2.14
   H2O + Decanoyl-ACP → H+ + ACP + Decanoate  (cytosol)

18. (3R)-3-Hydroxybutanoyl-[acyl-carrier-protein] hydro-lyase, EC 4.2.1.59, 4.2.1.58, 4.2.1.60, 4.2.1.61
   (R)-3-Hydroxyoctanoyl-[acyl-carrier protein] → H2O + (2E)-Octenoyl-[acp]  (cytosol)
   Genes: MAHDIM_03190 or MAHDIM_04390 or MAHDIM_04635

19. Octanoyl-[acyl-carrier protein]:malonyl-CoA C-acyltransferase(decarboxylating, oxoacyl- and enoyl-reducing), EC 1.3.1.9
   H+ + NADH + (2E)-Octenoyl-[acp] → NAD + Octanoyl-ACP  (cytosol)
   Genes: MAHDIM_03195 or MAHDIM_04390

20. Octanoyl-[acyl-carrier protein]:malonyl-[acyl-carrier-protein] C-acyltransferase (decarboxylating), EC 2.3.1.180
   H+ + Octanoyl-ACP + Malonyl-acyl-carrierprotein- → CO2 + 3-oxodecanoyl-acp + ACP  (cytosol)
   Genes: MAHDIM_04390 or MAHDIM_04605 or MAHDIM_04625

21. fatty-acyl-ACP hydrolase, EC 3.1.2.14
   H2O + Octanoyl-ACP → H+ + ACP + octanoate  (cytosol)

22. (3R)-3-Hydroxypalmitoyl-[acyl-carrier-protein] hydro-lyase, EC 4.2.1.59, 4.2.1.58, 4.2.1.60, 4.2.1.61
   HMA ⇌ H2O + (2E)-Tetradecenoyl-[acp]  (cytosol)
   Genes: MAHDIM_03190 or MAHDIM_04390 or MAHDIM_04635

23. Tetradecanoyl-[acyl-carrier protein]:malonyl-CoA C-acyltransferase(decarboxylating, oxoacyl- and enoyl-reducing), EC 1.3.1.9
   H+ + NADH + (2E)-Tetradecenoyl-[acp] → NAD + Myristoyl-ACP  (cytosol)
   Genes: MAHDIM_03195 or MAHDIM_04390

24. Tetradecanoyl-[acyl-carrier protein]:malonyl-[acyl-carrier-protein] C-acyltransferase (decarboxylating), EC 2.3.1.180
   H+ + Myristoyl-ACP + Malonyl-acyl-carrierprotein- → CO2 + 3-oxohexadecanoyl-acp + ACP  (cytosol)
   Genes: MAHDIM_04390 or MAHDIM_04605 or MAHDIM_04625

25. fatty-acyl-ACP hydrolase, EC 3.1.2.14
   H2O + Myristoyl-ACP → H+ + ACP + Myristic acid  (cytosol)

26. Acyl-[acyl-carrier-protein]:malonyl-[acyl-carrier-protein] C-acyltransferase (decarboxylating), EC 2.3.1.180
   H+ + Malonyl-acyl-carrierprotein- + Acetyl-ACP → CO2 + Acetoacetyl-ACP + ACP  (cytosol)
   Genes: MAHDIM_04390 or MAHDIM_04605 or MAHDIM_04625

27. acyl-[acyl-carrier-protein]:NAD+ oxidoreductase, EC 1.3.1.9
   H+ + NADH + trans-2,3-Dehydroacyl-[acyl-carrier protein] → NAD + Acyl-[acyl-carrier protein]  (cytosol)
   Genes: MAHDIM_03195

28. (3R)-3-Hydroxypalmitoyl-[acyl-carrier protein] hydro-lyase, EC 4.2.1.59, 4.2.1.58, 4.2.1.60, 4.2.1.61
   R-3-hydroxypalmitoyl-acyl-carrierprotein- ⇌ H2O + 2-Hexadecenoyl-[acyl-carrier protein]  (cytosol)
   Genes: MAHDIM_03190 or MAHDIM_04635

29. rxn07579, EC 1.3.1.9
   H+ + NADH + (2E)-Octadecenoyl-[acp] → NAD + Stearoyl-[acyl-carrier protein]  (cytosol)
   Genes: MAHDIM_03195

30. RXN-9548, EC 3.1.2.14
   H2O + Stearoyl-[acyl-carrier protein] → H+ + ACP + ocdca  (cytosol)

31. 3-hydroxyacyl-[acyl-carrier-protein] dehydratase (n-C12:1), EC 4.2.1.59, 4.2.1.58, 4.2.1.60, 4.2.1.61
   (R)-3-hydroxy-cis-dodec-5-enoyl-[acyl-carrier protein] → H2O + trans-3-cis-5-dodecenoyl-[acyl-carrier protein]  (cytosol)
   Genes: MAHDIM_03190 or MAHDIM_04635

32. enoyl-[acyl-carrier-protein] reductase (NADH) (n-C12:1), EC 1.3.1.9
   H+ + NADH + trans-3-cis-5-dodecenoyl-[acyl-carrier protein] ⇌ NAD + cis-dodec-5-enoyl-[acyl-carrier protein]  (cytosol)
   Genes: MAHDIM_03195

33. 3-hydroxyacyl-[acyl-carrier-protein] dehydratase (n-C14:1), EC 4.2.1.59, 4.2.1.58, 4.2.1.60, 4.2.1.61
   (R)-3-hydroxy-cis-myristol-7-eoyl-[acyl-carrier protein] → H2O + trans-3-cis-7-myristoleoyl-[acyl-carrier protein]  (cytosol)
   Genes: MAHDIM_03190 or MAHDIM_04635

34. enoyl-[acyl-carrier-protein] reductase (NADH) (n-C14:1), EC 1.3.1.9
   H+ + NADH + trans-3-cis-7-myristoleoyl-[acyl-carrier protein] ⇌ NAD + Tetradecenoyl-ACP  (cytosol)
   Genes: MAHDIM_03195

35. 3-hydroxyacyl-[acyl-carrier-protein] dehydratase (n-C16:1), EC 4.2.1.59, 4.2.1.58, 4.2.1.60, 4.2.1.61
   (R)-3-hydroxy-cis-palm-9-eoyl-[acyl-carrier protein] → H2O + trans-3-cis-9-palmitoleoyl-[acyl-carrier protein]  (cytosol)
   Genes: MAHDIM_03190 or MAHDIM_04635

36. enoyl-[acyl-carrier-protein] reductase (NADH) (n-C16:1), EC 1.3.1.9
   H+ + NADH + trans-3-cis-9-palmitoleoyl-[acyl-carrier protein] ⇌ NAD + Hexadecenoyl-ACP  (cytosol)
   Genes: MAHDIM_03195

37. 3-hydroxyacyl-[acyl-carrier-protein] dehydratase (n-C18:0), EC 4.2.1.59, 4.2.1.58, 4.2.1.60, 4.2.1.61
   R-3-Hydroxyoctadecanoyl-acyl-carrierprotein- → H2O + trans-octadec-2-enoyl-[acyl-carrier protein]  (cytosol)
   Genes: MAHDIM_03190 or MAHDIM_04635

38. 3-hydroxyacyl-[acyl-carrier-protein] dehydratase (n-C18:1), EC 4.2.1.59, 4.2.1.58, 4.2.1.60, 4.2.1.61
   (R)-3-hydroxy-cis-vacc-11-enoyl-[acyl-carrier protein] → H2O + trans-3-cis-11-vacceoyl-[acyl-carrier protein]  (cytosol)
   Genes: MAHDIM_03190 or MAHDIM_04635

39. enoyl-[acyl-carrier-protein] reductase (NADH) (n-C18:1), EC 1.3.1.9
   H+ + NADH + trans-3-cis-11-vacceoyl-[acyl-carrier protein] ⇌ NAD + Octadecenoyl-ACP  (cytosol)
   Genes: MAHDIM_03195

40. fatty-acyl-ACP hydrolase, EC 3.1.2.14
   H2O + Octadecanoyl-ACP → H+ + ACP + ocdca  (cytosol)